Cardiolipin Biosynthesis CL(i-12:0/i-12:0/13:0/24:0) (SMP0375817)

Organism: Homo sapiens
Category: Metabolite Pathway / Metabolic

Summary:
Cardiolipin (CL) is an important component of the inner mitochondrial membrane where it constitutes about 20% of the total lipid composition. It is essential for the optimal function of numerous enzymes that are involved in mitochondrial energy metabolism (Wikipedia). Cardiolipin biosynthesis occurs mainly in the mitochondria, but there also exists an alternative synthesis route for CDP-diacylglycerol that takes place in the endoplasmic reticulum. This second route may supplement this pathway. All membrane-localized enzymes are coloured dark green in the image. First, dihydroxyacetone phosphate (or glycerone phosphate) from glycolysis is used by the cytosolic enzyme glycerol-3-phosphate dehydrogenase [NAD(+)] to synthesize sn-glycerol 3-phosphate. Second, the mitochondrial outer membrane enzyme glycerol-3-phosphate acyltransferase esterifies an acyl-group to the sn-1 position of sn-glycerol 3-phosphate to form 1-acyl-sn-glycerol 3-phosphate (lysophosphatidic acid or LPA). Third, the enzyme 1-acyl-sn-glycerol-3-phosphate acyltransferase converts LPA into phosphatidic acid (PA or 1,2-diacyl-sn-glycerol 3-phosphate) by esterifying an acyl-group to the sn-2 position of the glycerol backbone. PA is then transferred to the inner mitochondrial membrane to continue cardiolipin synthesis. Fourth, magnesium-dependent phosphatidate cytidylyltransferase catalyzes the conversion of PA into CDP-diacylglycerol. Fifth, CDP-diacylglycerol--glycerol-3-phosphate 3-phosphatidyltransferase synthesizes phosphatidylglycerophosphate (PGP). Sixth, phosphatidylglycerophosphatase and protein-tyrosine phosphatase dephosphorylates PGP to form phosphatidylglycerol (PG). Last, cardiolipin synthase catalyzes the synthesis of cardiolipin by transferring a phosphatidyl group from a second CDP-diacylglycerol to PG. It requires a divalent metal cation cofactor.

Proteins:
Glycerol-3-phosphate dehydrogenase [NAD(+)], cytoplasmic (GPD1, P21695); 1-Acyl-sn-glycerol-3-phosphate acyltransferase epsilon (AGPAT5, Q9NUQ2); Phosphatidate cytidylyltransferase 2 (CDS2, O95674); CDP-diacylglycerol--glycerol-3-phosphate 3-phosphatidyltransferase, mitochondrial (PGS1, Q32NB8); Phosphatidylglycerophosphatase and protein-tyrosine phosphatase 1 (PTPMT1, Q8WUK0); Cardiolipin synthase (CRLS1, Q9UJA2); Glycerol-3-phosphate acyltransferase

Genes in the diagram:
GPAM

Metabolites:
CDP-DG(i-12:0/i-12:0); Coenzyme A; Cytidine monophosphate; Cytidine triphosphate; Dihydroxyacetone phosphate; Glycerol 3-phosphate; Hydrogen Ion; Isododecanoyl-CoA; LysoPA(i-12:0/0:0); NAD; NADH; PA(i-12:0/i-12:0); PG(16:0/16:0); PGP(i-12:0/i-12:0); Phosphate; Pyrophosphate; Water

Reactions among these elements:
1. Dihydroxyacetone phosphate + NADH => Glycerol 3-phosphate + NAD; enzyme: Glycerol-3-phosphate dehydrogenase [NAD(+)], cytoplasmic (GPD1)
2. Isododecanoyl-CoA + Glycerol 3-phosphate => Coenzyme A + LysoPA(i-12:0/0:0); enzyme: Glycerol-3-phosphate acyltransferase (GPAM)
3. LysoPA(i-12:0/0:0) + Isododecanoyl-CoA => PA(i-12:0/i-12:0) + Coenzyme A; enzyme: 1-Acyl-sn-glycerol-3-phosphate acyltransferase epsilon (AGPAT5)
4. Cytidine triphosphate + PA(i-12:0/i-12:0) => Pyrophosphate + CDP-DG(i-12:0/i-12:0); enzyme: Phosphatidate cytidylyltransferase 2 (CDS2)
5. CDP-DG(i-12:0/i-12:0) + Glycerol 3-phosphate => PGP(i-12:0/i-12:0) + Cytidine monophosphate; enzyme: CDP-diacylglycerol--glycerol-3-phosphate 3-phosphatidyltransferase, mitochondrial (PGS1)

References:
PMID 16678169, PMID 21173190, PMID 22409430, PMID 18238778, PMID 16460752, PMID 24549054, PMID 7772607, PMID 14702039, PMID 17974005